4-hydroxyacetophenone degradation in an organism or community that the file does not name
Subsystem of Andres (Talon-Jost/SynCom), a genome-scale metabolic model of an organism or community that the file does not name. It holds 5 reactions and 26 genes.

reaction | equation | compartment | EC | gene rule | PMID
4-Hydroxymuconic-semialdehyde:NAD+ oxidoreductase | H2O + NAD + 4-Hydroxymuconic semialdehyde => 2 H+ + NADH + Maleylacetate | cytosol | 1.2.1.61 | gnl_DSMZ_unitig_0_quiver_consensus_1266793_1265327 or gnl_DSMZ_unitig_0_quiver_consensus_1271596_1270160 or gnl_DSMZ_unitig_0_quiver_consensus_2336076_2337554 or gnl_DSMZ_unitig_0_quiver_consensus_240763_242241 or gnl_DSMZ_unitig_0_quiver_consensus_2675802_2677316 or gnl_DSMZ_unitig_0_quiver_consensus_3129301_3130752 or gnl_DSMZ_unitig_0_quiver_consensus_3474543_3475964 or gnl_DSMZ_unitig_0_quiver_consensus_3929091_3930542 or gnl_DSMZ_unitig_0_quiver_consensus_398718_397255 or gnl_DSMZ_unitig_0_quiver_consensus_4062040_4060589 or gnl_DSMZ_unitig_0_quiver_consensus_4098407_4096932 or gnl_DSMZ_unitig_0_quiver_consensus_4192203_4190944 or gnl_DSMZ_unitig_0_quiver_consensus_4339104_4340543 or gnl_DSMZ_unitig_0_quiver_consensus_4456542_4457891 or gnl_DSMZ_unitig_0_quiver_consensus_5575893_5574460 or gnl_DSMZ_unitig_0_quiver_consensus_5932829_5931387 or gnl_DSMZ_unitig_0_quiver_consensus_6231957_6233459 or gnl_DSMZ_unitig_0_quiver_consensus_6529508_6530965 or gnl_DSMZ_unitig_0_quiver_consensus_6859512_6858040 | -
3-oxoadipate:NAD+ oxidoreductase | H+ + NADH + Maleylacetate => NAD + 3-Oxoadipate | cytosol | 1.3.1.32 | gnl_DSMZ_unitig_0_quiver_consensus_1266793_1265372 or gnl_DSMZ_unitig_0_quiver_consensus_1271623_1270190 or gnl_DSMZ_unitig_0_quiver_consensus_2336076_2337554 or gnl_DSMZ_unitig_0_quiver_consensus_240754_242169 or gnl_DSMZ_unitig_0_quiver_consensus_2675802_2677316 or gnl_DSMZ_unitig_0_quiver_consensus_3129301_3130752 or gnl_DSMZ_unitig_0_quiver_consensus_3474543_3475964 or gnl_DSMZ_unitig_0_quiver_consensus_3929091_3930542 or gnl_DSMZ_unitig_0_quiver_consensus_398718_397255 or gnl_DSMZ_unitig_0_quiver_consensus_4062040_4060589 or gnl_DSMZ_unitig_0_quiver_consensus_4098407_4096932 or gnl_DSMZ_unitig_0_quiver_consensus_4192404_4190944 or gnl_DSMZ_unitig_0_quiver_consensus_4339104_4340543 or gnl_DSMZ_unitig_0_quiver_consensus_4456542_4457891 or gnl_DSMZ_unitig_0_quiver_consensus_5575893_5574460 or gnl_DSMZ_unitig_0_quiver_consensus_5932829_5931387 or gnl_DSMZ_unitig_0_quiver_consensus_6231957_6233459 or gnl_DSMZ_unitig_0_quiver_consensus_6529508_6530965 or gnl_DSMZ_unitig_0_quiver_consensus_6859512_6858040 or gnl_DSMZ_unitig_0_quiver_consensus_839533_840981 | -
3-oxoadipate:NADP+ oxidoreductase | H+ + NADPH + Maleylacetate => NADP + 3-Oxoadipate | cytosol | 1.3.1.32 | gnl_DSMZ_unitig_0_quiver_consensus_1266793_1265372 or gnl_DSMZ_unitig_0_quiver_consensus_1271623_1270190 or gnl_DSMZ_unitig_0_quiver_consensus_2336076_2337554 or gnl_DSMZ_unitig_0_quiver_consensus_240754_242169 or gnl_DSMZ_unitig_0_quiver_consensus_2675802_2677316 or gnl_DSMZ_unitig_0_quiver_consensus_3129301_3130752 or gnl_DSMZ_unitig_0_quiver_consensus_3474543_3475964 or gnl_DSMZ_unitig_0_quiver_consensus_3929091_3930542 or gnl_DSMZ_unitig_0_quiver_consensus_398718_397255 or gnl_DSMZ_unitig_0_quiver_consensus_4062040_4060589 or gnl_DSMZ_unitig_0_quiver_consensus_4098407_4096932 or gnl_DSMZ_unitig_0_quiver_consensus_4192404_4190944 or gnl_DSMZ_unitig_0_quiver_consensus_4339104_4340543 or gnl_DSMZ_unitig_0_quiver_consensus_4456542_4457891 or gnl_DSMZ_unitig_0_quiver_consensus_5575893_5574460 or gnl_DSMZ_unitig_0_quiver_consensus_5932829_5931387 or gnl_DSMZ_unitig_0_quiver_consensus_6231957_6233459 or gnl_DSMZ_unitig_0_quiver_consensus_6529508_6530965 or gnl_DSMZ_unitig_0_quiver_consensus_6859512_6858040 or gnl_DSMZ_unitig_0_quiver_consensus_839533_840981 | -
(4-hydroxyphenyl)ethan-1-one,NADPH:oxygen oxidoreductase (ester-forming) | O2 + NADPH + 4'-Hydroxyacetophenone => H2O + NADP + 4-Hydroxyphenylacetate | cytosol | 1.14.13.84 | gnl_DSMZ_unitig_0_quiver_consensus_3187256_3185826 or gnl_DSMZ_unitig_0_quiver_consensus_4625437_4626852 | -
maleylacetate reductase | H+ + NADH + 5-Methylmaleylacetate => NAD + 2-Methyl-3-oxoadipate | cytosol | 1.3.1.32 | gnl_DSMZ_unitig_0_quiver_consensus_1266793_1265372 or gnl_DSMZ_unitig_0_quiver_consensus_1271623_1270190 or gnl_DSMZ_unitig_0_quiver_consensus_2336076_2337554 or gnl_DSMZ_unitig_0_quiver_consensus_240754_242169 or gnl_DSMZ_unitig_0_quiver_consensus_2675802_2677316 or gnl_DSMZ_unitig_0_quiver_consensus_3129301_3130752 or gnl_DSMZ_unitig_0_quiver_consensus_3474543_3475964 or gnl_DSMZ_unitig_0_quiver_consensus_3929091_3930542 or gnl_DSMZ_unitig_0_quiver_consensus_398718_397255 or gnl_DSMZ_unitig_0_quiver_consensus_4062040_4060589 or gnl_DSMZ_unitig_0_quiver_consensus_4098407_4096932 or gnl_DSMZ_unitig_0_quiver_consensus_4192404_4190944 or gnl_DSMZ_unitig_0_quiver_consensus_4339104_4340543 or gnl_DSMZ_unitig_0_quiver_consensus_4456542_4457891 or gnl_DSMZ_unitig_0_quiver_consensus_5575893_5574460 or gnl_DSMZ_unitig_0_quiver_consensus_5932829_5931387 or gnl_DSMZ_unitig_0_quiver_consensus_6231957_6233459 or gnl_DSMZ_unitig_0_quiver_consensus_6529508_6530965 or gnl_DSMZ_unitig_0_quiver_consensus_6859512_6858040 or gnl_DSMZ_unitig_0_quiver_consensus_839533_840981 | -

Genes: gnl_DSMZ_unitig_0_quiver_consensus_1266793_1265372, gnl_DSMZ_unitig_0_quiver_consensus_1271623_1270190, gnl_DSMZ_unitig_0_quiver_consensus_2336076_2337554, gnl_DSMZ_unitig_0_quiver_consensus_240754_242169, gnl_DSMZ_unitig_0_quiver_consensus_2675802_2677316, gnl_DSMZ_unitig_0_quiver_consensus_3129301_3130752, gnl_DSMZ_unitig_0_quiver_consensus_3474543_3475964, gnl_DSMZ_unitig_0_quiver_consensus_3929091_3930542, gnl_DSMZ_unitig_0_quiver_consensus_398718_397255, gnl_DSMZ_unitig_0_quiver_consensus_4062040_4060589, gnl_DSMZ_unitig_0_quiver_consensus_4098407_4096932, gnl_DSMZ_unitig_0_quiver_consensus_4192404_4190944, gnl_DSMZ_unitig_0_quiver_consensus_4339104_4340543, gnl_DSMZ_unitig_0_quiver_consensus_4456542_4457891, gnl_DSMZ_unitig_0_quiver_consensus_5575893_5574460, gnl_DSMZ_unitig_0_quiver_consensus_5932829_5931387, gnl_DSMZ_unitig_0_quiver_consensus_6231957_6233459, gnl_DSMZ_unitig_0_quiver_consensus_6529508_6530965, gnl_DSMZ_unitig_0_quiver_consensus_6859512_6858040, gnl_DSMZ_unitig_0_quiver_consensus_839533_840981, gnl_DSMZ_unitig_0_quiver_consensus_1266793_1265327, gnl_DSMZ_unitig_0_quiver_consensus_1271596_1270160, gnl_DSMZ_unitig_0_quiver_consensus_240763_242241, gnl_DSMZ_unitig_0_quiver_consensus_4192203_4190944, gnl_DSMZ_unitig_0_quiver_consensus_3187256_3185826, gnl_DSMZ_unitig_0_quiver_consensus_4625437_4626852